AGORA2 Escherichia coli ATCC 700728: Methane metabolism
Organism: Escherichia coli ATCC 700728
5 reactions and 6 genes.

- D-arabino-6-Phospho-hex-3-ulose <=> D-Fructose 6-phosphate in the cytosol. 6-phospho-3-hexuloisomerase (EC 5.3.1.27), encoded by WP_001149589.1 or BC33_RS04505. MetaNetX MNXR85335.
- alpha,beta-Dihydroxyethyl-ThDP + formaldehyde <=> glycerone + H+ + Thiamine diphosphate in the cytosol. alpha,beta-Dihydroxyethyl-TPP:formaldehyde glycolaldehydetransferase, encoded by WP_000006821.1.
- formaldehyde + D-xylulose 5-phosphate(2-) <=> glycerone + Glyceraldehyde 3-phosphate in the cytosol. D-Xylulose-5-phosphate:formaldehyde glycolaldehydetransferase, encoded by WP_000006821.1.
- hydroxymethylglutathione + NAD+ <=> S-formylglutathionate(1-) + H+ + NADH in the cytosol. formaldehyde dehydrogenase (EC 1.1.1, 1.1.1.284), encoded by BC33_RS20910 or WP_000842102.1. MetaNetX MNXR2062.
- S-(hydroxymethyl)glutathione(1-) + NADP+ <=> S-formylglutathionate(1-) + H+ + NADPH in the cytosol. S-(hydroxymethyl)glutathione:NADP+ oxidoreductase (EC 1.1.1.284), encoded by WP_000646142.1 or (WP_000842102.1 or BC33_RS20910). MetaNetX MNXR8605.

Genes: WP_001149589.1, BC33_RS04505, WP_000006821.1, BC33_RS20910, WP_000842102.1, WP_000646142.1